EMBL GEMs Clostridium sporosphaeroides DSM 1294 VPI 4527: Valine, leucine, and isoleucine metabolism
Organism: Clostridium sporosphaeroides DSM 1294 VPI 4527
15 reactions and 14 genes.
The model file names no subsystems; reactions are grouped by the subsystem or pathway that their identifiers have in BiGG, VMH, KEGG or MetaCyc, so a group may be only a fragment of its pathway.

1. Acetolactate synthase (ACLS), EC 2.2.1.6
   H+ + 2 Pyruvate → (S)-2-Acetolactate + CO2  (cytosol)
   Genes: WP_020072097.1 or WP_020072768.1 or (WP_020072097.1 and WP_020072767.1)

2. Ketol-acid reductoisomerase (2,3-dihydroxy-3-methylbutanoate) (KARA1), EC 1.1.1.86
   (R)-2,3-Dihydroxy-3-methylbutanoate + NADP+ ⇌ (S)-2-Acetolactate + H+ + NADPH  (cytosol)
   Genes: WP_020072766.1

3. Dihydroxy-acid dehydratase (2,3-dihydroxy-3-methylbutanoate) (DHAD1), EC 4.2.1.9
   (R)-2,3-Dihydroxy-3-methylbutanoate → 3-Methyl-2-oxobutanoate + H2O  (cytosol)
   Genes: WP_020072675.1 or WP_020073559.1

4. 2-isopropylmalate synthase (IPPS), EC 2.3.3.13
   3-Methyl-2-oxobutanoate + Acetyl-CoA + H2O → 3-Carboxy-3-hydroxy-4-methylpentanoate + CoA + H+  (cytosol)
   Genes: WP_020073944.1

5. 2-isopropylmalate hydratase (IPPMIb), EC 4.2.1.33
   2-Isopropylmaleate + H2O ⇌ 3-Carboxy-3-hydroxy-4-methylpentanoate  (cytosol)
   Genes: WP_020073880.1 and WP_020073881.1

6. Valine transaminase (VALTA), EC 2.6.1.6
   2-Oxoglutarate + L-Valine ⇌ 3-Methyl-2-oxobutanoate + L-Glutamate  (cytosol)
   Genes: WP_020071684.1

7. Isoleucine transaminase (ILETA), EC 2.6.1.42
   2-Oxoglutarate + L-Isoleucine ⇌ (S)-3-Methyl-2-oxopentanoate + L-Glutamate  (cytosol)
   Genes: WP_020071684.1

8. Leucine transaminase (LEUTA), EC 2.6.1.67
   2-Oxoglutarate + L-Leucine ⇌ 4-Methyl-2-oxopentanoate + L-Glutamate  (cytosol)
   Genes: WP_020071684.1

9. 3-isopropylmalate dehydrogenase (IPMD), EC 1.1.1.85
   3-Carboxy-2-hydroxy-4-methylpentanoate + NAD+ → 3-Carboxy-4-methyl-2-oxopentanoate + H+ + NADH  (cytosol)
   Genes: WP_020073943.1

10. 2-Oxo-4-methyl-3-carboxypentanoate decarboxylation (OMCDC), EC 1.1.1.85
   3-Carboxy-4-methyl-2-oxopentanoate + H+ → 4-Methyl-2-oxopentanoate + CO2  (cytosol)
   Genes: none (spontaneous)

11. 3-isopropylmalate dehydratase (IPPMIa), EC 4.2.1.33
   3-Carboxy-2-hydroxy-4-methylpentanoate ⇌ 2-Isopropylmaleate + H2O  (cytosol)
   Genes: WP_020073880.1 and WP_020073881.1

12. L-threonine deaminase (THRD_L), EC 4.3.1.19
   L-Threonine → 2-Oxobutanoate + Ammonium  (cytosol)
   Genes: WP_020072099.1 or WP_020073868.1

13. 2-aceto-2-hydroxybutanoate synthase (ACHBS), EC 2.2.1.6
   2-Oxobutanoate + H+ + Pyruvate → (S)-2-Aceto-2-hydroxybutanoate + CO2  (cytosol)
   Genes: (WP_020072097.1 and WP_020072098.1) or (WP_020072097.1 and WP_020072767.1) or (WP_020072098.1 and WP_020072768.1)

14. Ketol-acid reductoisomerase (2-Acetolactate) (KARA2), EC 1.1.1.86
   (S)-2-Aceto-2-hydroxybutanoate + H+ + NADPH ⇌ (R)-2,3-Dihydroxy-3-methylpentanoate + NADP+  (cytosol)
   Genes: WP_020072766.1

15. Dihydroxy-acid dehydratase (2,3-dihydroxy-3-methylpentanoate) (DHAD2), EC 4.2.1.9
   (R)-2,3-Dihydroxy-3-methylpentanoate → (S)-3-Methyl-2-oxopentanoate + H2O  (cytosol)
   Genes: WP_020072675.1 or WP_020073559.1